S57_minglc_871_04-11-2021 (andreas-wagner-uzh/community-assembly-2022), a genome-scale metabolic model of an organism or community that the file does not name: subsystems with one or two reactions
The model file names no subsystems; reactions are grouped by the subsystem or pathway that their identifiers have in BiGG, VMH, KEGG or MetaCyc, so a group may be only a fragment of its pathway.

Tryptophan metabolism
- H2O + NAD + 2-Aminomuconate semialdehyde → NADH + H+ + o-Aminomuconate in the cytosol. 2-Aminomuconate semialdehyde:NAD+ 6-oxidoreductase, no gene assigned.
- H2O + NADH + H+ + o-Aminomuconate → NAD + NH3 + 2-Oxoadipate in the cytosol. rxn01421, no gene assigned.

Biosynthesis of unsaturated fatty acids
- Malonyl-CoA + Palmitoyl-CoA → CoA + CO2 + 3oodcoa in the cytosol. rxn07572, no gene assigned.
- H2O + Arachidonyl-CoA → CoA + Arachidonate in the cytosol. rxn11718, no gene assigned.

rosmarinic acid biosynthesis I
- NADP + (R)-3-(4-Hydroxyphenyl)lactate ⇌ NADPH + H+ + p-hydroxyphenylpyruvate in the cytosol. (R)-3-(4-hydroxyphenyl)lactate:NADP+ 2-oxidoreductase, no gene assigned.

Butirosin and neomycin biosynthesis
- NADP + fmnh2 ⇌ NADPH + fmn + H+ in the cytosol. FMNH2:NADP+ oxidoreductase, no gene assigned.

Ascorbate and aldarate metabolism
- glcr ⇌ H2O + 2-Dehydro-3-deoxy-D-glucarate in the cytosol. D-glucarate hydro-lyase, no gene assigned.

Histidine metabolism
- H2O + NAD + L-Histidinal → NADH + H+ + L-Histidine in the cytosol. L-Histidinal:NAD+ oxidoreductase, no gene assigned.
- H2O + O2 + Histamine → NH3 + H2O2 + Imidazole acetaldehyde in the cytosol. 1H-Imidazole-4-ethanamine:oxygen oxidoreductase (deaminating), no gene assigned.

Tropane, piperidine and pyridine alkaloid biosynthesis
- H2O + delta1-Piperideine-6-L-carboxylate ⇌ Allysine in the cytosol. 2-Aminoadipate 6-semialdehyde, no gene assigned.
- Tropine + PLCT ⇌ H2O + Littorine in the cytosol. rxn12079, no gene assigned.

L-methionine degradation II
- L-Methionine ⇌ MTTL + 2-Aminobut-2-enoate in the cytosol. L-methionine methanethiol-lyase, no gene assigned.

ophiobolin F biosynthesis
- ipdp + Geranylgeranyl diphosphate → PPi + pendp in the cytosol. GGTT, no gene assigned.

Cyanoamino acid metabolism
- (S)-4-Hydroxymandelonitrile → H+ + HCN + p-Hydroxybenzaldehyde in the cytosol. 4-Hydroxymandelonitrile hydroxybenzaldehyde-lyase, no gene assigned.
- NH3 + H+ + HCN + 4-Oxobutanoate ⇌ H2O + 4-Amino-4-cyanobutanoic acid in the cytosol. rxn01206, no gene assigned.

Butanoate metabolism
- ATP + CoA + but → PPi + AMP + btcoa in the cytosol. Butanoate:CoA ligase (AMP-forming), no gene assigned.
- 4-Hydroxybutyryl-CoA ⇌ H2O + 3-Butenoyl-CoA in the cytosol. 4-hydroxybutyryl-CoA dehydratase, no gene assigned.

Synthesis and degradation of ketone bodies
- acac → CO2 + Acetone in the cytosol. Acetoacetate carboxy-lyase, no gene assigned.

TCA cycle IV (2-oxoglutarate decarboxylase)
- 2-Oxoglutarate ⇌ CO2 + 4-Oxobutanoate in the cytosol. 2-Oxoglutarate carboxy-lyase, no gene assigned.

Citrate cycle (TCA cycle)
- NAD + icit ⇌ NADH + CO2 + 2-Oxoglutarate + H+ in the cytosol. Isocitrate:NAD+ oxidoreductase (decarboxylating), no gene assigned.
- Oxalosuccinate ⇌ CO2 + 2-Oxoglutarate in the cytosol. Oxalosuccinate:NADP+ oxidoreductase (decarboxylating), no gene assigned.

propene degradation
- NAD + 2-(S)-Hydroxypropyl-CoM ⇌ NADH + H+ + 2-Oxopropyl-CoM in the cytosol. 2-(2-(S)-Hydroxypropylthio)ethanesulfonate dehydrogenase, no gene assigned.
- NADH + O2 + H+ + Propene ⇌ H2O + NAD + (S)-1,2-Epoxypropane in the cytosol. alkene,NADH:oxygen oxidoreductase, no gene assigned.

L-proline biosynthesis II (from arginine)
- H2O + citr-L ⇌ CO2 + NH3 + Ornithine in the cytosol. L-Citrulline N5-carbamoyldihydrolase, no gene assigned.

tetrahydropteridine recycling
- NADP + thptdn ⇌ NADPH + H+ + dhptdn in the cytosol. 5,6,7,8-tetrahydropteridine:NADPH+ oxidoreductase, no gene assigned.

Riboflavin metabolism
- 4r5au + db4p → 2 H2O + Phosphate + dmlz in the cytosol. 6,7-Dimethyl-8-(1-D-ribityl)lumazine:6,7-dimethyl-8-(1-D-ribityl), no gene assigned.
- O2 + 2 Quinol → 2 H2O + 2 Chinone in the cytosol. Hydroquinone:oxygen oxidoreductase, no gene assigned.

hydrogen oxidation III (anaerobic, NADP)
- NADP + H2 ⇌ NADPH + H+ in the cytosol. hydrogen:NADP+ oxidoreductase, no gene assigned.

glycolate and glyoxylate degradation III
- erythro-3-Hydroxy-L-aspartate ⇌ NH3 + Oxaloacetate in the cytosol. erythro-3-hydroxy-Ls-aspartate ammonia-lyase, no gene assigned.

Spodoptera littoralis pheromone biosynthesis
- NADPH + O2 + H+ + tdcoa ⇌ 2 H2O + NADP + (11E)-Tetradecenoyl-CoA in the cytosol. n-tetradecanoyl-CoA,NADPH:O2 oxidoreductase [11-(E) desaturating], no gene assigned.

Thiamine metabolism
- Pyruvate + Glyceraldehyde3-phosphate → CO2 + dxyl5p in the cytosol. 1-Deoxy-D-xylulose-5-phosphate pyruvate-lyase (carboxylating), no gene assigned.

mannitol degradation II
- NAD + mnl ⇌ NADH + H+ + man in the cytosol. mannitol:NAD+ 1-oxidoreductase, no gene assigned.

Xylene degradation
- H2O + 2-Hydroxy-6-oxo-hept-2,4-dienoate → Acetate + op4en in the cytosol. 2-hydroxymuconic semi-aldehyde (m-xylene), no gene assigned.
- O2 + 4-Methylcatechol → 2-Hydroxy-5-methyl-cis,cis-muconic semialdehyde in the cytosol. 4-Methylcatechol:oxygen 2,3-oxidoreductase(decyclizing), no gene assigned.

Penicillin and cephalosporin biosynthesis
- H2O + Cephalosporin C → Acetate + Deacetylcephalosporin C in the cytosol. Cephalosporin-C acetylhdrolase, no gene assigned.

Galactose metabolism
- H2O + D-Galactono-1,4-lactone ⇌ galctn-D in the cytosol. D-Galactono-1,4-lactone hydroxyacylhydrolase, no gene assigned.
- D-Tagatose 1,6-biphosphate ⇌ Glycerone-phosphate + Glyceraldehyde3-phosphate in the cytosol. D-Tagatose 1,6-bisphosphate triosephosphate lyase, no gene assigned.

Isoquinoline alkaloid biosynthesis
- O2 + L-Tyrosine + Tetrahydrobiopterin → L-Dopa + 4a-Hydroxytetrahydrobiopterin in the cytosol. L-tyrosine,tetrahydrobiopterin:oxygen, no gene assigned.

arachidonate metabolites biosynthesis
- NAD + (5Z)-(15S)-11alpha-Hydroxy-9,15-dioxoprostanoate ⇌ NADH + H+ + (5Z,13E)-11alpha-Hydroxy-9,15-dioxoprost-13-enoate in the cytosol. (5Z)-(15S)-11alpha-hydroxy-9,15-dioxoprostanoate:NAD+, no gene assigned.

Glutathione metabolism
- 2 GSH + H+ + tsul ⇌ Sulfite + gthox + H2S in the cytosol. Thiosulfate:thiol sulfurtransferase, no gene assigned.

Insect hormone biosynthesis
- NADH + H+ + 3-Dehydroecdysone → NAD + Ecdysone in the cytosol. rxn11527, no gene assigned.

hydrogen oxidation II (aerobic, NAD)
- NAD + H2 ⇌ NADH + H+ in the cytosol. Hydrogen:NAD+ oxidoreductase, no gene assigned.

Glycerolipid metabolism
- H2O + NAD + glyald ⇌ NADH + H+ + glyc-R in the cytosol. D-Glyceraldehyde:NAD+ oxidoreductase, no gene assigned.
- NADPH + H+ + glyald → NADP + glyc in the cytosol. Glycerol:NADP+ oxidoreductase, no gene assigned.

Chloroalkane and chloroalkene degradation
- 3-Oxopropanoate → CO2 + Acetaldehyde in the cytosol. rxn04782, no gene assigned.
- H2O + Ethylene oxide → 1,2-Ethanediol in the cytosol. ethylene oxide hydrolase, no gene assigned.

iron reduction and absorption
- NAD + H+ + 2 Fe2+ ⇌ NADH + 2 fe3 in the cytosol. NADH:Fe2+ oxidoreductase, no gene assigned.

Arachidonic acid metabolism
- 5(S)-HPETE → H2O + LTA4 in the cytosol. arachidonate:oxygen 5-oxidoreductase, no gene assigned.

glycolysis V (Pyrococcus)
- ADP + D-Glucose ⇌ AMP + D-glucose-6-phosphate in the cytosol. ADP:D-glucose 6-phosphotransferase, no gene assigned.

Fatty acid elongation
- NADPH + H+ + (2E)-Decenoyl-CoA → NADP + Decanoyl-CoA in the cytosol. trans-Dec-2-enoyl-CoA reductase, no gene assigned.

Carotenoid biosynthesis
- beta-Isorenieratene → 4 H+ + Isorenieratene in the cytosol. rxn07648, no gene assigned.
- NADH + O2 + H+ + Zeaxanthin → H2O + NAD + Antheraxanthin in the cytosol. zeaxanthin,NADH:oxygen oxidoreductase, no gene assigned.

Sphingolipid metabolism
- L-Serine + Palmitoyl-CoA → CoA + CO2 + 3-Dehydrosphinganine in the cytosol. Palmitoyl-CoA:L-serine C-palmitoyltransferase (decarboxylating), no gene assigned.

Valine, leucine and isoleucine degradation
- L-Alanine + (2S)-2-methyl-3-oxopropanoate ⇌ Pyruvate + L-3-Amino-isobutyrate in the cytosol. L-Alanine:3-oxopropanoate aminotransferase, no gene assigned.
- NADH + NH3 + H+ + 3mob → H2O + NAD + L-Valine in the cytosol. L-Valine:NAD+ oxidoreductase(deaminating), no gene assigned.

Nitrogen metabolism
- NADH + H+ + no3 → H2O + NAD + no2 in the cytosol. NADH:nitrate oxidoreductase, no gene assigned.

superpathway of hexitol degradation (bacteria)
- NAD + mnl1p ⇌ NADH + H+ + 6-O-phosphonato-beta-D-fructofuranose in the cytosol. D-Mannitol-1-phosphate:NAD+ 5-oxidoreductase, no gene assigned.

L-glutamate degradation V (via hydroxyglutarate)
- NAD + 2-Hydroxyglutarate ⇌ NADH + 2-Oxoglutarate + H+ in the cytosol. (S)-alpha-hydroxyglutarate dehydrogenase, no gene assigned.

Toluene degradation
- H2O + NADP + p-Hydroxybenzaldehyde ⇌ NADPH + H+ + 4hbz in the cytosol. 4-Hydroxybenzaldehyde:NADP+ oxidoreductase, no gene assigned.
- NADPH + O2 + H+ + m-Cresol → H2O + NADP + 3-Methylcatechol in the cytosol. 3-Cresol,NADPH:oxogen oxidoreductase (2-hydroxylating), no gene assigned.

unsaturated, even numbered fatty acid beta-oxidation
- H2O + b2coa ⇌ 3-Hydroxybutanoyl-CoA in the cytosol. rxn03874, no gene assigned.

adenosylcobalamin biosynthesis II (aerobic)
- S-Adenosyl-L-methionine + UroporphyrinogenIII ⇌ S-Adenosyl-homocysteine + Precorrin 1 in the cytosol. S-adenosyl-L-methionine:uroporphyrinogen-III C-methyltransferase, no gene assigned.
- S-Adenosyl-L-methionine + Precorrin 1 ⇌ S-Adenosyl-homocysteine + dscl in the cytosol. S-adenosyl-L-methionine:precorrin-1 C-methyltransferase, no gene assigned.

Phosphonate and phosphinate metabolism
- H2O + Phosphonoacetaldehyde → Phosphate + Acetaldehyde in the cytosol. 2-Phosphonoacetaldehyde phosphonohydrolase, no gene assigned.

D-Arginine and D-ornithine metabolism
- H2O + NADP + 2,4-Diaminopentanoate ⇌ NADPH + NH3 + H+ + 2-Amino-4-oxopentanoate in the cytosol. D-threo-2,4-diaminopentanoate:NADP+ oxidoreductase(phosphorylating), no gene assigned.

pyruvate fermentation to ethanol II
- Pyruvate ⇌ CO2 + Acetaldehyde in the cytosol. Pyruvate carboxy-lyase, no gene assigned.

lipoxin biosynthesis
- O2 + Arachidonate ⇌ H2O + LTA4 in the cytosol. Arachidonate 5-lipoxygenase, no gene assigned.

cinchona alkaloids biosynthesis
- Corynantheal ⇌ 2 H+ + Cinchoninone in the cytosol. rxn12135, no gene assigned.

Fatty Acid Degradation
- 3hbcoa ⇌ (R)-3-Hydroxybutanoyl-CoA in the cytosol. (S)-3-Hydroxybutanoyl-CoA 3-epimerase, no gene assigned.

Porphyrin and chlorophyll metabolism
- H2O + 4 ppbng → 4 NH3 + Hydroxymethylbilane in the cytosol. Porphobilinogen ammonia-lyase (polymerizing), no gene assigned.

Carbon fixation in photosynthetic organisms
- D-fructose-6-phosphate + Glyceraldehyde3-phosphate → D-Xylulose5-phosphate + D-Erythrose4-phosphate in the cytosol. D-Fructose 6-phosphate:D-glyceraldehyde-3-phosphate glycolaldehyde, no gene assigned.

L-arginine degradation XI
- urea + 2-Oxo-5-aminovalerate ⇌ H2O + 2-Oxo-5-guanidinopentanoate in the cytosol. rxn02327, no gene assigned.

bile acid biosynthesis, neutral pathway
- H2O + NAD + 3alpha,7alpha,12alpha-Trihydroxy-5beta-cholestan-26-al ⇌ NADH + H+ + 3alpha,7alpha,12alpha-Trihydroxy-5beta-cholestanate in the cytosol. 3alpha,7alpha,12alpha-Trihydroxy-5beta-cholestan-26-al:NAD+, no gene assigned.